A KEGG organism pathway
Organism: Yersinia pseudotuberculosis YPIII (serotype O:3) (Prokaryotes > Bacteria > Enterobacteria > Yersinia)
The steps and any description are KEGG's general ones. This genome's genes are matched to them by orthology.

Reactions:
L-Tyrosine => L-Tyrosyl-tRNA(Tyr). ATP + L-Tyrosine + tRNA(Tyr) <=> AMP + Diphosphate + L-Tyrosyl-tRNA(Tyr) (R02918, EC 6.1.1.1). Catalysed by tyrosyl-tRNA synthetase: YPK_1881.
L-Alanine => L-Alanyl-tRNA. ATP + L-Alanine + tRNA(Ala) <=> AMP + Diphosphate + L-Alanyl-tRNA (R03038, EC 6.1.1.7). Catalysed by alanyl-tRNA synthetase: YPK_3373.
L-Arginine => L-Arginyl-tRNA(Arg). ATP + L-Arginine + tRNA(Arg) <=> AMP + Diphosphate + L-Arginyl-tRNA(Arg) (R03646, EC 6.1.1.19). Catalysed by arginyl-tRNA synthetase: YPK_2155.
L-Asparagine => L-Asparaginyl-tRNA(Asn). ATP + L-Asparagine + tRNA(Asn) <=> AMP + Diphosphate + L-Asparaginyl-tRNA(Asn) (R03648, EC 6.1.1.22). Catalysed by asparaginyl-tRNA synthetase: YPK_2648.
L-Cysteine => L-Cysteinyl-tRNA(Cys). ATP + L-Cysteine + tRNA(Cys) <=> AMP + Diphosphate + L-Cysteinyl-tRNA(Cys) (R03650, EC 6.1.1.16). Catalysed by cysteinyl-tRNA synthetase: YPK_3152.
L-Glutamine => Glutaminyl-tRNA. ATP + L-Glutamine + tRNA(Gln) <=> AMP + Diphosphate + Glutaminyl-tRNA (R03652, EC 6.1.1.18). Catalysed by glutaminyl-tRNA synthetase: YPK_2994.
Glycine => Glycyl-tRNA(Gly). ATP + Glycine + tRNA(Gly) <=> AMP + Diphosphate + Glycyl-tRNA(Gly) (R03654, EC 6.1.1.14). Catalysed by glycyl-tRNA synthetase alpha chain: YPK_0022; glycyl-tRNA synthetase beta chain: YPK_0023.
L-Histidine => L-Histidyl-tRNA(His). ATP + L-Histidine + tRNA(His) <=> AMP + Diphosphate + L-Histidyl-tRNA(His) (R03655, EC 6.1.1.21). Catalysed by histidyl-tRNA synthetase: YPK_1294.
L-Isoleucine => L-Isoleucyl-tRNA(Ile). ATP + L-Isoleucine + tRNA(Ile) <=> AMP + Diphosphate + L-Isoleucyl-tRNA(Ile) (R03656, EC 6.1.1.5). Catalysed by isoleucyl-tRNA synthetase: YPK_3588.
L-Leucine => L-Leucyl-tRNA. ATP + L-Leucine + tRNA(Leu) <=> AMP + Diphosphate + L-Leucyl-tRNA (R03657, EC 6.1.1.4). Catalysed by leucyl-tRNA synthetase: YPK_3015.
L-Lysine => L-Lysyl-tRNA. ATP + L-Lysine + tRNA(Lys) <=> AMP + Diphosphate + L-Lysyl-tRNA (R03658, EC 6.1.1.6). Catalysed by lysyl-tRNA synthetase, class II: YPK_0924.
L-Methionine => L-Methionyl-tRNA. ATP + L-Methionine + tRNA(Met) <=> AMP + Diphosphate + L-Methionyl-tRNA (R03659, EC 6.1.1.10). Catalysed by methionyl-tRNA synthetase: YPK_2554.
L-Methionyl-tRNA + 10-Formyltetrahydrofolate <=> Tetrahydrofolate + N-Formylmethionyl-tRNA (R03940, EC 2.1.2.9). Catalysed by methionyl-tRNA formyltransferase: YPK_0315.
L-Phenylalanine => L-Phenylalanyl-tRNA(Phe). ATP + L-Phenylalanine + tRNA(Phe) <=> AMP + Diphosphate + L-Phenylalanyl-tRNA(Phe) (R03660, EC 6.1.1.20). Catalysed by phenylalanyl-tRNA synthetase alpha chain: YPK_1824; phenylalanyl-tRNA synthetase beta chain: YPK_1825.
L-Proline => L-Prolyl-tRNA(Pro). ATP + L-Proline + tRNA(Pro) <=> AMP + Diphosphate + L-Prolyl-tRNA(Pro) (R03661, EC 6.1.1.15). Catalysed by prolyl-tRNA synthetase: YPK_1091.
L-Serine => L-Seryl-tRNA(Ser). ATP + L-Serine + tRNA(Ser) <=> AMP + Diphosphate + L-Seryl-tRNA(Ser) (R03662, EC 6.1.1.11). Catalysed by seryl-tRNA synthetase: YPK_2681.
L-Threonine => L-Threonyl-tRNA(Thr). ATP + L-Threonine + tRNA(Thr) <=> AMP + Diphosphate + L-Threonyl-tRNA(Thr) (R03663, EC 6.1.1.3). Catalysed by threonyl-tRNA synthetase: YPK_1820.
L-Tryptophan => L-Tryptophanyl-tRNA(Trp). ATP + L-Tryptophan + tRNA(Trp) <=> AMP + Diphosphate + L-Tryptophanyl-tRNA(Trp) (R03664, EC 6.1.1.2). Catalysed by tryptophanyl-tRNA synthetase: YPK_0231.
L-Valine => L-Valyl-tRNA(Val). ATP + L-Valine + tRNA(Val) <=> AMP + Diphosphate + L-Valyl-tRNA(Val) (R03665, EC 6.1.1.9). Catalysed by valyl-tRNA synthetase: YPK_3681.
L-Aspartate => L-Aspartyl-tRNA(Asp). tRNA(Asp) + L-Aspartate + ATP <=> L-Aspartyl-tRNA(Asp) + Diphosphate + AMP (R05577, EC 6.1.1.12). Catalysed by aspartyl-tRNA synthetase: YPK_2148.
L-Glutamate => L-Glutamyl-tRNA(Glu). tRNA(Glu) + L-Glutamate + ATP <=> L-Glutamyl-tRNA(Glu) + Diphosphate + AMP (R05578, EC 6.1.1.17). Catalysed by glutamyl-tRNA synthetase: YPK_1437.
L-Serine => L-Seryl-tRNA(Sec). ATP + L-Serine + tRNA(Sec) <=> AMP + Diphosphate + L-Seryl-tRNA(Sec) (R08218, EC 6.1.1.11). Catalysed by seryl-tRNA synthetase: YPK_2681.
L-Seryl-tRNA(Sec) => L-Selenocysteinyl-tRNA(Sec). L-Seryl-tRNA(Sec) + Selenophosphoric acid <=> L-Selenocysteinyl-tRNA(Sec) + Orthophosphate (R08219, EC 2.9.1.1). Catalysed by L-seryl-tRNA(Ser) seleniumtransferase: YPK_0042.

Other genes on the map:
YPK_R0004: tRNA-Ala [K14218]
YPK_R0060: tRNA-Ala [K14218]
YPK_R0047: tRNA-Ala [K14218]
YPK_R0078: tRNA-Ala [K14218]
YPK_R0079: tRNA-Ala [K14218]
YPK_R0061: tRNA-Arg [K14219]
YPK_R0042: tRNA-Arg [K14219]
YPK_R0019: tRNA-Arg [K14219]
YPK_R0055: tRNA-Arg [K14219]
YPK_R0056: tRNA-Arg [K14219]
YPK_R0057: tRNA-Arg [K14219]
YPK_R0058: tRNA-Arg [K14219]
YPK_R0024: tRNA-Asn [K14220]
YPK_R0026: tRNA-Asn [K14220]
YPK_R0025: tRNA-Asn [K14220]
YPK_R0013: tRNA-Asp [K14221]
YPK_R0040: tRNA-Asp [K14221]
YPK_R0014: tRNA-Asp [K14221]
YPK_R0073: tRNA-Cys [K14222]
YPK_R0030: tRNA-Gln [K14223]
YPK_R0031: tRNA-Gln [K14223]
YPK_R0033: tRNA-Gln [K14223]
YPK_R0009: tRNA-Glu [K14224]
YPK_R0038: tRNA-Glu [K14224]
YPK_R0012: tRNA-Glu [K14224]
YPK_R0039: tRNA-Glu [K14224]
YPK_R0007: tRNA-Gly [K14225]
YPK_R0011: tRNA-Gly [K14225]
YPK_R0048: tRNA-Gly [K14225]
YPK_R0050: tRNA-Gly [K14225]
YPK_R0049: tRNA-Gly [K14225]
YPK_R0072: tRNA-Gly [K14225]
YPK_R0043: tRNA-His [K14226]
YPK_R0003: tRNA-Ile [K14227]
YPK_R0046: tRNA-Ile [K14227]
YPK_R0059: tRNA-Ile [K14227]
YPK_R0051: tRNA-Leu [K14228]
YPK_R0029: tRNA-Leu [K14228]
YPK_R0053: tRNA-Leu [K14228]
YPK_R0044: tRNA-Leu [K14228]
YPK_R0034: tRNA-Leu [K14228]
YPK_R0035: tRNA-Leu [K14228]
YPK_R0036: tRNA-Leu [K14228]
YPK_R0074: tRNA-Leu [K14228]
YPK_R0018: tRNA-Lys [K14229]
YPK_R0065: tRNA-Lys [K14229]
YPK_R0064: tRNA-Lys [K14229]
YPK_R0062: tRNA-Lys [K14229]
YPK_R0063: tRNA-Lys [K14229]
YPK_R0071: tRNA-Lys [K14229]
YPK_R0066: tRNA-Lys [K14229]
YPK_R0067: tRNA-Lys [K14229]
YPK_R0028: tRNA-Met [K14230]
YPK_R0032: tRNA-Met [K14230]
YPK_R0084: tRNA-Met [K14230]
YPK_R0052: tRNA-Met [K14230]
YPK_R0080: tRNA-Met [K14230]
YPK_R0081: tRNA-Met [K14230]
YPK_R0082: tRNA-Met [K14230]
YPK_R0037: tRNA-Phe [K14231]
YPK_R0083: tRNA-Phe [K14231]
YPK_R0002: tRNA-Pro [K14232]
YPK_R0045: tRNA-Pro [K14232]
YPK_R0027: tRNA-Pro [K14232]
YPK_R0070: tRNA-Ser [K14233]
YPK_R0054: tRNA-Ser [K14233]
YPK_R0068: tRNA-Ser [K14233]
YPK_R0022: tRNA-Ser [K14233]
YPK_R0023: tRNA-Ser [K14233]
YPK_R0008: tRNA-Thr [K14234]
YPK_R0010: tRNA-Thr [K14234]
YPK_R0005: tRNA-Thr [K14234]
YPK_R0069: tRNA-Thr [K14234]
YPK_R0041: tRNA-Trp [K14235]
YPK_R0006: tRNA-Tyr [K14236]
YPK_R0020: tRNA-Tyr [K14236]
YPK_R0021: tRNA-Tyr [K14236]
YPK_R0015: tRNA-Val [K14237]
YPK_R0017: tRNA-Val [K14237]
YPK_R0016: tRNA-Val [K14237]
YPK_R0075: tRNA-Val [K14237]
YPK_R0076: tRNA-Val [K14237]
YPK_R0077: tRNA-Val [K14237]
YPK_R0001: tRNA-Sec [K14238]

This pathway is Aminoacyl-tRNA biosynthesis - Yersinia pseudotuberculosis YPIII (serotype O:3).
KEGG pathway ypy00970
Class: Genetic Information Processing > Translation
